Cardiolipin Biosynthesis CL(16:0/16:1(9Z)/18:0/18:2(9Z,12Z)) (SMP0098330, PW099353)

Organism: Drosophila melanogaster
Category: Metabolite Pathway / Metabolic

Description
Cardiolipin (CL) is an important component of the inner mitochondrial membrane where it constitutes about 20% of the total lipid composition. It is essential for the optimal function of numerous enzymes that are involved in mitochondrial energy metabolism (Wikipedia). Cardiolipin biosynthesis occurs mainly in the mitochondria, but there also exists an alternative synthesis route for CDP-diacylglycerol that takes place in the endoplasmic reticulum. This second route may supplement this pathway. All membrane-localized enzymes are coloured dark green in the image. First, dihydroxyacetone phosphate (or glycerone phosphate) from glycolysis is used by the cytosolic enzyme glycerol-3-phosphate dehydrogenase [NAD(+)] to synthesize sn-glycerol 3-phosphate. Second, the mitochondrial outer membrane enzyme glycerol-3-phosphate acyltransferase esterifies an acyl-group to the sn-1 position of sn-glycerol 3-phosphate to form 1-acyl-sn-glycerol 3-phosphate (lysophosphatidic acid or LPA). Third, the enzyme 1-acyl-sn-glycerol-3-phosphate acyltransferase converts LPA into phosphatidic acid (PA or 1,2-diacyl-sn-glycerol 3-phosphate) by esterifying an acyl-group to the sn-2 position of the glycerol backbone. PA is then transferred to the inner mitochondrial membrane to continue cardiolipin synthesis. Fourth, magnesium-dependent phosphatidate cytidylyltransferase catalyzes the conversion of PA into CDP-diacylglycerol. Fifth, CDP-diacylglycerol--glycerol-3-phosphate 3-phosphatidyltransferase synthesizes phosphatidylglycerophosphate (PGP). Sixth, phosphatidylglycerophosphatase and protein-tyrosine phosphatase dephosphorylates PGP to form phosphatidylglycerol (PG). Last, cardiolipin synthase catalyzes the synthesis of cardiolipin by transferring a phosphatidyl group from a second CDP-diacylglycerol to PG. It requires a divalent metal cation cofactor.

Proteins
Phosphatidate cytidylyltransferase (CdsA-RA, B6IDT4); BcDNA.GH07066 (mino, Q9Y137); 1-acyl-sn-glycerol-3-phosphate acyltransferase (Agpat1, Q9VYJ4); Glycerol-3-phosphate dehydrogenase [NAD(+)], cytoplasmic (Gpdh, Q9VML0); CDP-diacylglycerol--glycerol-3-phosphate 3-phosphatidyltransferase (PL D, Q9VE36); Phosphatidylglycerophosphatase and protein-tyrosine phosphatase 1 (PTPMT1, Q9VCI6); Probable cardiolipin synthase (CMP-forming) (CLS, Q9VBN4)

Metabolites
CDP-DG(16:0/16:1(9Z)); CDP-DG(18:0/18:2(9Z,12Z)); CL(16:0/16:1(9Z)/18:0/18:2(9Z,12Z)); Coenzyme A; Cytidine monophosphate; Cytidine triphosphate; Dihydroxyacetone phosphate; Glycerol 3-phosphate; Hydrogen Ion; LPA(16:0/0:0); NAD; NADH; PA(16:0/16:1(9Z)); PG(16:0/16:1(9Z)); PGP(16:0/16:1(9Z)); Palmitoleyl-CoA; Palmityl-CoA; Phosphate; Pyrophosphate; Water

Reactions
1. NADH + Dihydroxyacetone phosphate + Hydrogen Ion => NAD + Glycerol 3-phosphate; enzyme: Glycerol-3-phosphate dehydrogenase [NAD(+)], cytoplasmic (Gpdh)
2. Palmityl-CoA + Glycerol 3-phosphate => Coenzyme A + LPA(16:0/0:0); enzyme: BcDNA.GH07066 (mino)
3. LPA(16:0/0:0) + Palmitoleyl-CoA => Coenzyme A + PA(16:0/16:1(9Z)); enzyme: 1-acyl-sn-glycerol-3-phosphate acyltransferase (Agpat1)
4. Transport: PA(16:0/16:1(9Z)) [Mitochondrial Outer Membrane] => PA(16:0/16:1(9Z)) [Mitochondrial Inner Membrane]
5. Cytidine triphosphate + PA(16:0/16:1(9Z)) => CDP-DG(16:0/16:1(9Z)) + Pyrophosphate; enzyme: Phosphatidate cytidylyltransferase (CdsA-RA); EC 2.7.7.41
6. CDP-DG(16:0/16:1(9Z)) + Glycerol 3-phosphate => PGP(16:0/16:1(9Z)) + Cytidine monophosphate; enzyme: CDP-diacylglycerol--glycerol-3-phosphate 3-phosphatidyltransferase (PL D); EC 2.7.8.5
7. PGP(16:0/16:1(9Z)) + Water => PG(16:0/16:1(9Z)) + Phosphate; enzyme: Phosphatidylglycerophosphatase and protein-tyrosine phosphatase 1 (PTPMT1)
8. PG(16:0/16:1(9Z)) + CDP-DG(18:0/18:2(9Z,12Z)) => Cytidine monophosphate + CL(16:0/16:1(9Z)/18:0/18:2(9Z,12Z)); enzyme: Probable cardiolipin synthase (CMP-forming) (CLS)

Linked pathways
Glycolysis via Dihydroxyacetone phosphate

References
PMID 21676256, PMID 22409430, PMID 21985965, PMID 10731132, PMID 12537568, PMID 12537572